Pyruvate metabolism in Saccharomyces cerevisiae S288C
Subsystem of Results_151006_Anaerobic_0.25_iMM904_NADcorrected_1127_FTHFLm_Rintala_Anaerobic (tlawrence3/Tasmanian-Devil), a genome-scale metabolic model of Saccharomyces cerevisiae S288C. It holds 14 reactions and 21 genes.
The model file names no subsystems; reactions are grouped by the subsystem or pathway that their identifiers have in BiGG, VMH, KEGG or MetaCyc, so a group may be only a fragment of its pathway.

- Acetyl_CoA + H2O → Acetate + Coenzyme_A + H in the mitochondrion. Acetyl CoA hydrolase  mitochondrial  irreversible (EC 3.1.2.1), encoded by ACH1 [YBL015W].
- Acetate + ATP + Coenzyme_A → Acetyl_CoA + AMP + Diphosphate in the cytosol. Acetyl-CoA synthetase (EC 6.2.1.1), encoded by ACS2 [YLR153C].
- 2_Oxoglutarate + L_Alanine ⇌ L_Glutamate + Pyruvate in the mitochondrion. L alanine transaminase  mitochondrial (EC 2.6.1.2), encoded by ALT1 [YLR089C].
- Acetaldehyde + H + Nicotinamide adenine dinucleotide reduced → Ethanol + NAD+ in the mitochondrion. Alcohol dehydrogenase  reverse rxn  acetaldehyde   ethanol   mitochondrial (EC 1.1.1.1, 1.1.1.71), encoded by ADH3 [YMR083W].
- Acetaldehyde + H2O + NADP+ → Acetate + 2 H + Nicotinamide adenine dinucleotide phosphate reduced in the mitochondrion. Aldehyde dehydrogenase  acetylaldehyde  NADP   mitochondrial (EC 1.2.1.-, 1.2.1.4, 1.2.1.5), encoded by ALD5 [YER073W] or ALD4 [YOR374W].
- 2 Ferricytochrome_c + D_Lactate → 2 Ferrocytochrome_c + Pyruvate in the mitochondrion. D lactate dehydrogenase  mitochondrial, encoded by (CYC1 [YJR048W] and DLD2 [YDL178W]) or (CYC7 [YEL039C] and DLD2 [YDL178W]).
- Dihydrolipoamide + NAD+ ⇌ H + Lipoamide + Nicotinamide adenine dinucleotide reduced in the mitochondrion. Glycine cleavage complex  lipoamide   mitochondrial (EC 1.8.1, 1.8.1.4), encoded by GCV1 [YDR019C] and GCV2 [YMR189W] and GCV3 [YAL044C] and LPD1 [YFL018C].
- Acetyl_CoA + 2_Oxoglutarate + H2O → Coenzyme_A + H + 2 Hydroxybutane 1 2 4 tricarboxylate in the mitochondrion. Homocitrate synthase, no gene assigned.
- L_Malate + NAD+ → CO2 + Nicotinamide adenine dinucleotide reduced + Pyruvate in the mitochondrion. Malic enzyme  NAD   mitochondrial (EC 1.1.1.38, 1.1.1.39), encoded by MAE1 [YKL029C].
- L_Malate + NADP+ → CO2 + Nicotinamide adenine dinucleotide phosphate reduced + Pyruvate in the mitochondrion. Malic enzyme  NADP   mitochondrial (EC 1.1.1.40), encoded by MAE1 [YKL029C].
- H + Pyruvate → Acetaldehyde + CO2 in the cytosol. Pyruvate decarboxylase (EC 4.1.1.1), encoded by PDC6 [YGR087C] or PDC5 [YLR134W] or PDC1 [YLR044C].
- Acetaldehyde + H + Nicotinamide adenine dinucleotide reduced → Ethanol + NAD+ in the cytosol. Alcohol dehydrogenase  reverse rxn  acetaldehyde   ethanol (EC 1.1.1.1, 1.1.1.71), encoded by ADH1 [YOL086C] or ADH4 [YGL256W] or ADH5 [YBR145W].
- Ethanol + NAD+ ⇌ Acetaldehyde + H + Nicotinamide adenine dinucleotide reduced in the cytosol. Alcohol dehydrogenase (ethanol) (EC 1.1.1.1, 1.1.1.71), encoded by SFA1 [YDL168W].
- Acetaldehyde + H + Pyruvate → R Acetoin + CO2 in the cytosol. Pyruvate decarboxylase  acetoin forming, encoded by PDC1 [YLR044C] or PDC6 [YGR087C] or PDC5 [YLR134W].

Genes: ACH1, ACS2, ALT1, ADH1, ADH4, ADH5, ADH3, SFA1, ALD5, ALD4, CYC1, DLD2, CYC7, GCV1, GCV2, GCV3, LPD1, MAE1, PDC6, PDC5, PDC1